Pathway: Phenylalanine, tyrosine and tryptophan biosynthesis - Salmonella enterica subsp. enterica serovar Agona 24249
KEGG pathway sens00400
Organism: Salmonella enterica subsp. enterica serovar Agona 24249 (Prokaryotes > Bacteria > Enterobacteria > Salmonella)
Derived from the reference map by orthology, which does not show that the pathway is active here.
Class: Metabolism > Amino acid metabolism

## Shikimate pathway, phosphoenolpyruvate + erythrose-4P => chorismate (module M00022, complete in this genome)
(1) Phosphoenolpyruvate + D-Erythrose 4-phosphate => 2-Dehydro-3-deoxy-D-arabino-heptonate 7-phosphate. Phosphoenolpyruvate + D-Erythrose 4-phosphate + H2O <=> 2-Dehydro-3-deoxy-D-arabino-heptonate 7-phosphate + Orthophosphate (R01826, EC 2.5.1.54). Catalysed by 3-deoxy-7-phosphoheptulonate synthase: Q786_03685, Q786_08520, Q786_12945.
(2) 2-Dehydro-3-deoxy-D-arabino-heptonate 7-phosphate => 3-Dehydroquinate. 2-Dehydro-3-deoxy-D-arabino-heptonate 7-phosphate <=> 3-Dehydroquinate + Orthophosphate (R03083, EC 4.2.3.4). Catalysed by 3-dehydroquinate synthase: aroB (Q786_17010).
(3) 3-Dehydroquinate <=> 3-Dehydroshikimate. 3-Dehydroquinate <=> 3-Dehydroshikimate + H2O (R03084, EC 4.2.1.10). Catalysed by 3-dehydroquinate dehydratase I: Q786_08460.
(4) 3-Dehydroshikimate <=> Shikimate. Shikimate + NADP+ <=> 3-Dehydroshikimate + NADPH + H+ (R02413, EC 1.1.1.25, 1.1.1.282). Catalysed by shikimate dehydrogenase: Q786_16585, Q786_18905; quinate/shikimate dehydrogenase: Q786_08455.
(5) Shikimate => Shikimate 3-phosphate. ATP + Shikimate <=> ADP + Shikimate 3-phosphate (R02412, EC 2.7.1.71). Catalysed by shikimate kinase: aroL (Q786_01910), aroK (Q786_17015).
(6) Shikimate 3-phosphate <=> 5-O-(1-Carboxyvinyl)-3-phosphoshikimate. Phosphoenolpyruvate + Shikimate 3-phosphate <=> Orthophosphate + 5-O-(1-Carboxyvinyl)-3-phosphoshikimate (R03460, EC 2.5.1.19). Catalysed by 3-phosphoshikimate 1-carboxyvinyltransferase: Q786_04565.
(7) 5-O-(1-Carboxyvinyl)-3-phosphoshikimate => Chorismate. 5-O-(1-Carboxyvinyl)-3-phosphoshikimate <=> Chorismate + Orthophosphate (R01714, EC 4.2.3.5). Catalysed by chorismate synthase: Q786_11770.

## Tryptophan biosynthesis, chorismate => tryptophan (module M00023, complete in this genome)
(1) Chorismate => Anthranilate. Chorismate + Ammonia <=> Anthranilate + Pyruvate + H2O (R00985, EC 4.1.3.27). Catalysed by anthranilate synthase component I: Q786_06575; anthranilate synthase/phosphoribosyltransferase: Q786_06570. Alternatively: Chorismate + L-Glutamine <=> Anthranilate + Pyruvate + L-Glutamate (R00986, EC 4.1.3.27). Catalysed by anthranilate synthase component I: Q786_06575; anthranilate synthase/phosphoribosyltransferase: Q786_06570.
(2) Anthranilate <=> N-(5-Phospho-D-ribosyl)anthranilate. N-(5-Phospho-D-ribosyl)anthranilate + Diphosphate <=> Anthranilate + 5-Phospho-alpha-D-ribose 1-diphosphate (R01073, EC 2.4.2.18). Catalysed by anthranilate synthase/phosphoribosyltransferase: Q786_06570.
(3) N-(5-Phospho-D-ribosyl)anthranilate <=> 1-(2-Carboxyphenylamino)-1-deoxy-D-ribulose 5-phosphate (R03509, EC 5.3.1.24). Catalysed by indole-3-glycerol phosphate synthase / phosphoribosylanthranilate isomerase: Q786_06565.
(4) 1-(2-Carboxyphenylamino)-1-deoxy-D-ribulose 5-phosphate <=> Indoleglycerol phosphate. 1-(2-Carboxyphenylamino)-1-deoxy-D-ribulose 5-phosphate <=> Indoleglycerol phosphate + CO2 + H2O (R03508, EC 4.1.1.48). Catalysed by indole-3-glycerol phosphate synthase / phosphoribosylanthranilate isomerase: Q786_06565.
(5) Indoleglycerol phosphate <=> L-Tryptophan. L-Serine + Indoleglycerol phosphate <=> L-Tryptophan + D-Glyceraldehyde 3-phosphate + H2O (R02722, EC 4.2.1.20). Catalysed by tryptophan synthase alpha chain: Q786_06555; tryptophan synthase beta chain: Q786_06560.

## Phenylalanine biosynthesis, chorismate => phenylpyruvate => phenylalanine (module M00024, complete in this genome)
(1) Chorismate <=> Prephenate (R01715, EC 5.4.99.5). Catalysed by chorismate mutase: Q786_08915; chorismate mutase / prephenate dehydratase: pheA (Q786_12930); chorismate mutase / prephenate dehydrogenase: tyrA (Q786_12940).
(2) Prephenate => Phenylpyruvate. Prephenate <=> Phenylpyruvate + H2O + CO2 (R01373, EC 4.2.1.51). Catalysed by chorismate mutase / prephenate dehydratase: pheA.
(3) Phenylpyruvate <=> L-Phenylalanine. L-Phenylalanine + 2-Oxoglutarate <=> Phenylpyruvate + L-Glutamate (R00694, EC 2.6.1.1, 2.6.1.57, 2.6.1.9). Catalysed by aspartate aminotransferase: Q786_04665; histidinol-phosphate aminotransferase: Q786_10235; aromatic-amino-acid transaminase: Q786_20845.

## Tyrosine biosynthesis, chorismate => HPP => tyrosine (module M00025, complete in this genome)
(1) Chorismate <=> Prephenate. Reaction R01715 (Q786_08915, pheA, tyrA), as in step 1 of module M00024.
(2) Prephenate <=> 3-(4-Hydroxyphenyl)pyruvate. Prephenate + NAD+ <=> 3-(4-Hydroxyphenyl)pyruvate + CO2 + NADH + H+ (R01728, EC 1.3.1.12). Catalysed by chorismate mutase / prephenate dehydrogenase: tyrA.
(3) 3-(4-Hydroxyphenyl)pyruvate <=> L-Tyrosine. L-Tyrosine + 2-Oxoglutarate <=> 3-(4-Hydroxyphenyl)pyruvate + L-Glutamate (R00734, EC 2.6.1.1, 2.6.1.57, 2.6.1.9). Catalysed by aspartate aminotransferase: Q786_04665; histidinol-phosphate aminotransferase: Q786_10235; aromatic-amino-acid transaminase: Q786_20845.

## Further reactions
Prephenate => L-Arogenate. Oxaloacetate + L-Arogenate <=> L-Aspartate + Prephenate (R01731, EC 2.6.1.57). Catalysed by aromatic-amino-acid transaminase: Q786_20845.
L-Arogenate => L-Phenylalanine. L-Arogenate <=> L-Phenylalanine + H2O + CO2 (R00691, EC 4.2.1.51). Catalysed by chorismate mutase / prephenate dehydratase: pheA.
Shikimate <=> 3-Dehydroshikimate. Shikimate + NAD+ <=> 3-Dehydroshikimate + NADH + H+ (R06847, EC 1.1.1.282). Catalysed by quinate/shikimate dehydrogenase: Q786_08455.
Indoleglycerol phosphate <=> Indole. Indoleglycerol phosphate <=> Indole + D-Glyceraldehyde 3-phosphate (R02340, EC 4.2.1.20). Catalysed by tryptophan synthase alpha chain: Q786_06555; tryptophan synthase beta chain: Q786_06560.
Indole => L-Tryptophan. L-Serine + Indole <=> L-Tryptophan + H2O (R00674, EC 4.2.1.20). Catalysed by tryptophan synthase alpha chain: Q786_06555; tryptophan synthase beta chain: Q786_06560.
Quinate <=> 3-Dehydroquinate. Quinate + NAD+ <=> 3-Dehydroquinate + NADH + H+ (R01872, EC 1.1.1.282). Catalysed by quinate/shikimate dehydrogenase: Q786_08455.
Quinate <=> 3-Dehydroquinate. Quinate + NADP+ <=> 3-Dehydroquinate + NADPH + H+ (R06846, EC 1.1.1.282). Catalysed by quinate/shikimate dehydrogenase: Q786_08455.

## Modules complete in this genome
Shikimate pathway, phosphoenolpyruvate + erythrose-4P => chorismate (M00022)
Tryptophan biosynthesis, chorismate => tryptophan (M00023)
Phenylalanine biosynthesis, chorismate => phenylpyruvate => phenylalanine (M00024)
Tyrosine biosynthesis, chorismate => HPP => tyrosine (M00025)
